# Cardiolipin Biosynthesis CL(20:5(5Z,8Z,11Z,14Z,17Z)/20:4(5Z,8Z,11Z,14Z)/20:3(11Z,14Z,17Z)/18:0) (SMP0336627)

Organism: Mus musculus
Category: Metabolite Pathway / Metabolic

## Summary
Cardiolipin (CL) is an important component of the inner mitochondrial membrane where it constitutes about 20% of the total lipid composition. It is essential for the optimal function of numerous enzymes that are involved in mitochondrial energy metabolism (Wikipedia). Cardiolipin biosynthesis occurs mainly in the mitochondria, but there also exists an alternative synthesis route for CDP-diacylglycerol that takes place in the endoplasmic reticulum. This second route may supplement this pathway. All membrane-localized enzymes are coloured dark green in the image. First, dihydroxyacetone phosphate (or glycerone phosphate) from glycolysis is used by the cytosolic enzyme glycerol-3-phosphate dehydrogenase [NAD(+)] to synthesize sn-glycerol 3-phosphate. Second, the mitochondrial outer membrane enzyme glycerol-3-phosphate acyltransferase esterifies an acyl-group to the sn-1 position of sn-glycerol 3-phosphate to form 1-acyl-sn-glycerol 3-phosphate (lysophosphatidic acid or LPA). Third, the enzyme 1-acyl-sn-glycerol-3-phosphate acyltransferase converts LPA into phosphatidic acid (PA or 1,2-diacyl-sn-glycerol 3-phosphate) by esterifying an acyl-group to the sn-2 position of the glycerol backbone. PA is then transferred to the inner mitochondrial membrane to continue cardiolipin synthesis. Fourth, magnesium-dependent phosphatidate cytidylyltransferase catalyzes the conversion of PA into CDP-diacylglycerol. Fifth, CDP-diacylglycerol--glycerol-3-phosphate 3-phosphatidyltransferase synthesizes phosphatidylglycerophosphate (PGP). Sixth, phosphatidylglycerophosphatase and protein-tyrosine phosphatase dephosphorylates PGP to form phosphatidylglycerol (PG). Last, cardiolipin synthase catalyzes the synthesis of cardiolipin by transferring a phosphatidyl group from a second CDP-diacylglycerol to PG. It requires a divalent metal cation cofactor.

## References
PMID 3027100, PMID 3755721, PMID 3015943, PMID 1721057, PMID 16682971, PMID 16141072